Path2Models BMID000000142168: Nicotinate and nicotinamide metabolism
Organism: Helicobacter pylori (strain Lithuania75)
12 reactions and 8 genes.
The model assigns no subsystems; reactions are grouped by the KEGG pathway of their KEGG reaction, so a group may be only a fragment of its pathway. Arrows are two-way because the pipeline did not curate directions.

- Iminoaspartate + glycerone phosphate ⇌ 2 H2O + quinolinate(2-) + phosphate in the intracellular. glycerone phosphate:iminosuccinate alkyltransferase (cyclizing) (EC 2.5.1.72), encoded by HPLT_06805 or HPLT_06810.
- 2 H(+) + 5-phosphoribosyl diphosphate + quinolinate(2-) ⇌ diphosphate(3-) + CO(2) + nicotinate beta-D-ribonucleotide in the intracellular. Nicotinate-nucleotide:pyrophosphate phosphoribosyltransferase (carboxylating) (EC 2.4.2.19), encoded by HPLT_06800.
- nicotinate beta-D-ribonucleotide + H2O ⇌ beta-D-ribosylnicotinate + phosphate in the intracellular. Nicotinate D-ribonucleotide phosphohydrolase (EC 3.1.3.5), encoded by HPLT_04725.
- H(+) + nicotinate + alpha-D-ribose 1-phosphate(2-) ⇌ beta-D-ribosylnicotinate + phosphate in the intracellular. Nicotinate D-ribonucleoside:orthophosphate ribosyltransferase (EC 2.4.2.1), encoded by HPLT_05885.
- H(+) + nicotinate beta-D-ribonucleotide + ATP ⇌ diphosphate(3-) + deamido-NAD(2-) in the intracellular. ATP:nicotinamide-nucleotide adenylyltransferase (EC 2.7.7.1, 2.7.7.18), encoded by HPLT_06710.
- H(+) + diphosphate(3-) + AMP + NAD(+) ⇌ NH4(+) + ATP + deamido-NAD(2-) in the intracellular. deamido-NAD+:ammonia ligase (AMP-forming) (EC 6.3.1.5, 6.3.5.1), encoded by HPLT_01690.
- H2O + ATP + deamido-NAD(2-) + L-glutamine zwitterion ⇌ H(+) + diphosphate(3-) + AMP + NAD(+) + L-glutamate in the intracellular. Deamido-NAD+:L-glutamine amido-ligase (AMP-forming) (EC 6.3.1.5, 6.3.5.1), encoded by HPLT_01690.
- H(+) + ATP + beta-nicotinamide D-ribonucleotide ⇌ diphosphate(3-) + NAD(+) in the intracellular. ATP:nicotinamide-nucleotide adenylyltransferase (EC 2.7.7.1, 2.7.7.18), encoded by HPLT_06710.
- H(+) + NADP(+) + ADP ⇌ ATP + NAD(+) in the intracellular. ATP:NAD+ 2'-phosphotransferase (EC 2.7.1.23), encoded by HPLT_07865.
- NADPH + NAD(+) ⇌ NADH(2-) + NADP(+) in the intracellular. NADPH:NAD+ oxidoreductase (EC 1.6.1.1, 1.6.1.2), encoded by HPLT_07865.
- H2O + beta-nicotinamide D-ribonucleotide ⇌ beta-nicotinamide D-riboside + phosphate in the intracellular. Nicotinamide ribonucleotide phosphohydrolase (EC 3.1.3.5), encoded by HPLT_04725.
- H(+) + nicotinamide + alpha-D-ribose 1-phosphate(2-) ⇌ beta-nicotinamide D-riboside + phosphate in the intracellular. N-Ribosylnicotinamide:orthophosphate ribosyltransferase (EC 2.4.2.1), encoded by HPLT_05885.

Genes: HPLT_06805, HPLT_06810, HPLT_06800, HPLT_04725, HPLT_05885, HPLT_06710, HPLT_01690, HPLT_07865